Gut microbiome atlas model msp_0779: Reactions with no subsystem (part 2 of 2)
Organism: [Clostridium] sp. CAG:417 (metagenomic species pangenome msp_0779)
281 reactions.

reaction | equation | compartment | EC | gene rule | PMID
cysteine synthase (Thiosulfate) | H2S2O3 + O-Acetyl-L-serine + trdrd => Acetate + Sulfite + L-Cysteine + trdox | cytosol | 4.2.99.8, 2.5.1.47, 2.5.1.49 | - | -
Acetate:citrate-(pro-3S)-lyase(thiol-form) ligase (AMP-forming) | ATP + Acetate + H+ + Citrate (pro-3S)-lyase (thiol form) <=> PPi + AMP + Citrate (pro-3S)-lyase (acetyl form) | cytosol | 6.2.1.22 | - | -
thiazole phosphate synthesis (xylulose 5-phosphate), yeast-specific | Glycine + H+ + L-Cysteine + D-Xylulose5-phosphate + O-Acetyl-L-homoserine => 3 H2O + CO2 + NH3 + Pyruvate + Acetate + GABA + 4-Methyl-5--2-phosphoethyl-thiazole | cytosol | - | - | -
cpd00155 phosphorylase | Phosphate + H+ + Glycogen <=> Glucose-1-phosphate + glycogen(n-1) | cytosol | 2.4.1.1 | - | -
glycogen phosphorylase | Phosphate + H+ + branching glycogen <=> Glucose-1-phosphate + glycogen(n-1)branch | cytosol | 2.4.1.1 | - | -
Chloride:hydrogen-peroxide oxidoreductase | H2O2 + 2 Cl- + 2 RH <=> 2 H2O + 2 RCl | cytosol | 1.11.1.10 | - | -
chloride:hydrogen-peroxide oxidoreductase | H2O2 + Cl- + RH <=> 2 H2O + RCl | cytosol | 1.11.1.10 | - | -
Secondary_alcohol:NAD+ oxidoreductase | NADH + H+ + Ketone => NAD + Secondary alcohol | cytosol | 1.1.1.1 | - | -
Orthophosphoric-monoester phosphohydrolase (alkaline optimum) | H2O + Phosphate monoester => Phosphate + Alcohol + H+ | cytosol | 3.1.3.1, 3.1.3.2 | - | -
acyl-[acyl-carrier-protein]:NAD+ oxidoreductase | NADH + H+ + trans-2,3-Dehydroacyl-[acyl-carrier protein] => NAD + Acyl-[acyl-carrier protein] | cytosol | 1.3.1.9 | - | -
NADH:ubiquinone oxidoreductase | NADH + H+ + Q => NAD + QH2 | cytosol | 1.6.5.3 | - | -
Hydorogen-peroxide:hydrogen-peroxide oxidoreductase | 2 O2 + 2 3-Hydroxyanthranilate => 2 H2O2 + 2 H+ + Cinnavalininate | cytosol | 1.11.1.6 | - | -
rxn06285 | S-Adenosyl-L-methionine + DNA adenine => S-Adenosyl-homocysteine + H+ + DNA 6-methylaminopurine | cytosol | 2.1.1.72 | - | -
tRNA-uridine uracilmutase | tRNA uridine => tRNA pseudouridine | cytosol | 5.4.99.12 | - | -
alpha-L-fucoside fucohydrolase | H2O + alpha-L-Fucoside => Alcohol + L-Fucose | cytosol | 3.2.1.51 | - | -
ADP-D-ribosyl-[dinitrogen reductase] ADPribosylhydrolase | H2O + ADP-D-ribosyl-[dinitrogen reductase] <=> ADP-D-ribose + [Dinitrogen reductase] | cytosol | 3.2.2.24 | - | -
rxn06394 | H2O + GM3 => Neu5Ac + LacCer | cytosol | 3.2.1.18 | - | -
tRNA-guanine:queuine tRNA-ribosyltransferase | Base Q + tRNA guanine => H+ + Guanine + tRNA queuine | cytosol | 2.4.2.29 | - | -
(S)-2-haloacid halidohydrolase | H2O + (S)-2-Haloacid <=> 2 H+ + Halide + (R)-2-Hydroxyacid | cytosol | 3.8.1.2, 3.8.1.10 | - | -
UDPglucose:poly(glycerol-phosphate) alpha-D-glucosyltransferase | UDP-glucose + (Glycerophosphate)n <=> UDP + alpha-D-Glucosylpoly(glycerol phosphate) | cytosol | 2.4.1.52 | - | -
GDP-L-fucose:beta-D-galactosyl-R 2-fucosyltransferase | GDP-L-fucose + beta-D-Galactosyl-R <=> GDP + alpha-L-Fucosyl-1,2-beta-D-galactosyl-R | cytosol | 2.4.1.69 | - | -
S-(2-Hydroxyacyl)glutathione hydrolase | H2O + S-(2-Hydroxyacyl)glutathione => GSH + 2-Hydroxy carboxylate | cytosol | 3.1.2.6 | - | -
arsenate reductase | 2 GSH + 2 H+ + Arsenate <=> H2O + Oxidized glutathione + Arsenite | cytosol | 1.20.4.1 | - | -
Aminoacyl-tRNA aminoacylhydrolase | H2O + N-Substituted aminoacyl-tRNA => H+ + tRNA + N-Substituted amino acid | cytosol | 3.1.1.29 | - | -
2'-Deoxyribonucleoside triphosphate:oxydized-thioredoxin | Ribonucleoside triphosphate + trdrd => H2O + 2'-Deoxyribonucleoside triphosphate + trdox | cytosol | 1.17.4.2 | - | -
Digalactosyl-diacylglycerol galactohydrolase | H2O + DGDG => Galactose + MGDG | cytosol | 3.2.1.22 | - | -
UDP-N-acetyl-D-glucosamine:N-acetyl-D-glucosaminyl diphosphodolichol | UDP-N-acetylglucosamine + N-Acetyl-D-glucosaminyldiphosphodolichol <=> UDP + Chitobiosyldiphosphodolichol | cytosol | 2.4.1.141 | - | -
rxn06760 | H2O + GD1a => Neu5Ac + GM1 | cytosol | 3.2.1.18 | - | -
D-Galactosyl-N-acetyl-D-galactosaminyl-(N-acetylneuraminyl)-D- | H2O + GM1 => Galactose + GM2 | cytosol | 3.2.1.23 | - | -
rxn06752 | H2O + GM2 => Neu5Ac + GA2 | cytosol | 3.2.1.18 | - | -
Formate acetyltransferase-glycine | S-Adenosyl-L-methionine + Dihydroflavodoxin + [Formate C-acetyltransferase]-glycine <=> L-Methionine + 5'-Deoxyadenosine + Flavodoxin semiquinone + [Formate C-acetyltransferase]-glycin-2-yl radical | cytosol | 1.97.1.4 | - | -
UDP-glucose:1,2-diacyl-3-O-(alpha-D-glucopyranosyl)-sn-glycerol | UDP-glucose + 1,2-Diacyl-3-O-(alpha-D-glucopyranosyl)-sn-glycerol <=> UDP + Glcalpha1->2Glcalpha1->3acyl2Gro | cytosol | 2.4.1.208 | - | -
rxn06889 | cis-3-Chloro-2-propene-1-ol => 2 H+ + cis-3-Chloroallyl aldehyde | cytosol | 1.1.1.1 | - | -
Formyl-L-methionyl peptide amidohydrolase | H2O + Formyl-L-methionyl peptide <=> Formate + H+ + Methionyl peptide | cytosol | 3.5.1.88 | - | -
rxn07056 | H2O + Amide => NH3 + Carboxylic acid | cytosol | 3.5.1.1, 3.5.1.2, 3.5.1.3, 3.5.1.4, 3.5.1.5, 3.5.1.6, 3.5.1.12, 3.5.1.19, 3.5.1.20, 3.5.1.29, 3.5.1.30, 3.5.1.35, 3.5.1.38, 3.5.1.42, 3.5.1.43, 3.5.1.44 | - | -
NADH:quinone oxidoreductase | NADH + H+ + Chinone => NAD + Quinol | cytosol | 1.6.5.2 | - | -
(9S,10S)-10-hydroxy-9-(phosphonooxy)octadecanoate phosphohydrolase | H2O + (9S,10S)-10-Hydroxy-9-(phosphonooxy)octadecanoate => Phosphate + H+ + (9S,10S)-9,10-Dihydroxyoctadecanoate | cytosol | 3.1.3.76 | - | -
rxn07846 | 2 GTP <=> 2 PPi + cdiGMP | cytosol | 4.6.1.- | - | -
3-oxoacyl-[acyl-carrier-protein] reductase (n-C12:1) | NADPH + H+ + 3-oxo-cis-dodec-5-enoyl-[acyl-carrier protein] => NADP + (R)-3-hydroxy-cis-dodec-5-enoyl-[acyl-carrier protein] | cytosol | 1.1.1.100 | - | -
3-oxoacyl-[acyl-carrier-protein] reductase (n-C14:1) | NADPH + H+ + 3-oxo-cis-myristol-7-eoyl-[acyl-carrier protein] => NADP + (R)-3-hydroxy-cis-myristol-7-eoyl-[acyl-carrier protein] | cytosol | 1.1.1.100 | - | -
3-oxoacyl-[acyl-carrier-protein] reductase (n-C16:1) | NADPH + H+ + 3-oxo-cis-palm-9-eoyl-[acyl-carrier protein] => NADP + (R)-3-hydroxy-cis-palm-9-eoyl-[acyl-carrier protein] | cytosol | 1.1.1.100 | - | -
3-oxoacyl-[acyl-carrier-protein] reductase (n-C18:0) | NADPH + H+ + 3-Oxooctadecanoyl-[acyl-carrier protein] => NADP + R-3-Hydroxyoctadecanoyl-acyl-carrierprotein- | cytosol | 1.1.1.100 | - | -
3-oxoacyl-[acyl-carrier-protein] reductase (n-C18:1) | NADPH + H+ + 3-oxo-cis-vacc-11-enoyl-[acyl-carrier protein] => NADP + (R)-3-hydroxy-cis-vacc-11-enoyl-[acyl-carrier protein] | cytosol | 1.1.1.100 | - | -
3-oxoacyl-[acyl-carrier-protein] reductase (n-C4:0) | NADPH + H+ + Acetoacetyl-ACP => NADP + (R)-3-Hydroxyacyl-[acyl-carrier protein] | cytosol | 1.1.1.100 | - | -
N-acetyl-D-galactosamine 1-phosphatase (periplasm) | H2O + N-Acetyl-D-galactosamine 1-phosphate => Phosphate + H+ + N-Acetyl-D-chondrosamine | cytosol | 3.1.3.10 | - | -
N-acetyl-D-glucosamine 1-phosphatase (periplasm) | H2O + N-Acetyl-D-glucosamine1-phosphate => Phosphate + H+ + N-Acetyl-D-glucosamine | cytosol | 3.1.3.10 | - | -
1-tetradecanoyl-sn-glycerol 3-phosphate O-acyltransferase (n-C12:0) | Dodecanoyl-ACP + 1-dodecanoyl-sn-glycerol 3-phosphate => ACP + 1,2-didodecanoyl-sn-glycerol 3-phosphate | cytosol | 2.3.1.51 | - | -
1-tetradecanoyl-sn-glycerol 3-phosphate O-acyltransferase (n-C14:0) | Myristoyl-ACP + 1-tetradecanoyl-sn-glycerol 3-phosphate => ACP + 1,2-ditetradecanoyl-sn-glycerol 3-phosphate | cytosol | 2.3.1.51 | - | -
1-hexadecanoyl-sn-glycerol 3-phosphate O-acyltransferase (n-C16:0) | Palmitoyl-ACP + 1-hexadecanoyl-sn-glycerol 3-phosphate => ACP + 1,2-dihexadecanoyl-sn-glycerol 3-phosphate | cytosol | 2.3.1.51 | - | -
aminopeptidase (pro-gly) | H2O + L-Prolinylglycine <=> Glycine + L-Proline | cytosol | 3.4.11.2 | - | -
diacylglycerol kinase (n-C12:0) | ATP + 1,2-Diacyl-sn-glycerol didodecanoyl => ADP + 1,2-didodecanoyl-sn-glycerol 3-phosphate | cytosol | 2.7.1.107 | - | -
diacylglycerol kinase (n-C14:0) | ATP + 1,2-Diacyl-sn-glycerol ditetradecanoyl => ADP + 1,2-ditetradecanoyl-sn-glycerol 3-phosphate | cytosol | 2.7.1.107 | - | -
diacylglycerol kinase (n-C14:1) | ATP + 1,2-Diacyl-sn-glycerol ditetradec-7-enoyl => ADP + 1,2-ditetradec-7-enoyl-sn-glycerol 3-phosphate | cytosol | 2.7.1.107 | - | -
diacylglycerol kinase (n-C16:0) | ATP + 1,2-Diacyl-sn-glycerol dihexadecanoyl => ADP + 1,2-dihexadecanoyl-sn-glycerol 3-phosphate | cytosol | 2.7.1.107 | - | -
diacylglycerol kinase (n-C16:1) | ATP + 1,2-Diacyl-sn-glycerol dihexadec-9-enoyl => ADP + 1,2-dihexadec-9-enoyl-sn-glycerol 3-phosphate | cytosol | 2.7.1.107 | - | -
diacylglycerol kinase (n-C18:0) | ATP + 1,2-Diacyl-sn-glycerol dioctadecanoyl => ADP + 1,2-dioctadecanoyl-sn-glycerol 3-phosphate | cytosol | 2.7.1.107 | - | -
diacylglycerol kinase (n-C18:1) | ATP + 1,2-Diacyl-sn-glycerol dioctadec-11-enoyl => ADP + 1,2-dioctadec-11-enoyl-sn-glycerol 3-phosphate | cytosol | 2.7.1.107 | - | -
enoyl-[acyl-carrier-protein] reductase (NADH) (n-C12:1) | NADH + H+ + trans-3-cis-5-dodecenoyl-[acyl-carrier protein] => NAD + cis-dodec-5-enoyl-[acyl-carrier protein] | cytosol | 1.3.1.9 | - | -
enoyl-[acyl-carrier-protein] reductase (NADH) (n-C14:1) | NADH + H+ + trans-3-cis-7-myristoleoyl-[acyl-carrier protein] => NAD + Tetradecenoyl-ACP | cytosol | 1.3.1.9 | - | -
enoyl-[acyl-carrier-protein] reductase (NADH) (n-C16:1) | NADH + H+ + trans-3-cis-9-palmitoleoyl-[acyl-carrier protein] => NAD + Hexadecenoyl-ACP | cytosol | 1.3.1.9 | - | -
1-hexadec-7-enoyl-sn-glycerol 3-phosphate O-acyltransferase (n-C16:1) | Hexadecenoyl-ACP + 1-hexadec-9-enoyl-sn-glycerol 3-phosphate => ACP + 1,2-dihexadec-9-enoyl-sn-glycerol 3-phosphate | cytosol | 2.3.1.51 | - | -
enoyl-[acyl-carrier-protein] reductase (NADH) (n-C18:0) | NADH + H+ + trans-octadec-2-enoyl-[acyl-carrier protein] => NAD + Octadecanoyl-ACP | cytosol | 1.3.1.9 | - | -
1-octadecanoyl-sn-glycerol 3-phosphate O-acyltransferase (n-C18:0) | Octadecanoyl-ACP + 1-octadecanoyl-sn-glycerol 3-phosphate => ACP + 1,2-dioctadecanoyl-sn-glycerol 3-phosphate | cytosol | 2.3.1.51 | - | -
enoyl-[acyl-carrier-protein] reductase (NADH) (n-C18:1) | NADH + H+ + trans-3-cis-11-vacceoyl-[acyl-carrier protein] => NAD + Octadecenoyl-ACP | cytosol | 1.3.1.9 | - | -
fatty-acid-CoA ligase (decanoate transport via vectoral Co-A coupling) | ATP + CoA + H+ + Decanoate => PPi + AMP + Decanoyl-CoA | cytosol | 6.2.1.3 | - | -
fatty-acid-CoA ligase (dodecanoate transport via vectoral Co-A coupling) | ATP + CoA + H+ + ddca => PPi + AMP + Lauroyl-CoA | cytosol | 6.2.1.3 | - | -
fatty-acid-CoA ligase (tetradecenoate transport via vectoral Co-A coupling) | ATP + CoA + H+ + tetradecenoate => PPi + AMP + Tetradecenoyl-CoA | cytosol | 6.2.1.3 | - | -
fatty-acid-CoA ligase (hexadecenoate transport via vectoral Co-A coupling) | ATP + CoA + H+ + hexadecenoate => PPi + AMP + Hexadecenoyl-CoA | cytosol | 6.2.1.3 | - | -
fatty-acid-CoA ligase (octadecanoate transport via vectoral Co-A coupling) | ATP + CoA + H+ + ocdca => PPi + AMP + strcoa | cytosol | 6.2.1.3 | - | -
stearoyl-1-acylglycerol-3-phosphate O-acyltransferase | strcoa + 1-octadecanoyl-sn-glycerol 3-phosphate => CoA + 1,2-dioctadecanoyl-sn-glycerol 3-phosphate | cytosol | 2.3.1.51 | - | -
fatty-acid-CoA ligase (octadecenoate transport via vectoral Co-A coupling) | ATP + CoA + H+ + octadecenoate => PPi + AMP + Octadecenoyl-CoA | cytosol | 6.2.1.3 | - | -
fatty-acid-CoA ligase (hexanoate transport via vectoral Co-A coupling) | ATP + CoA + H+ + Hexanoate => PPi + AMP + Hexanoyl-CoA | cytosol | 6.2.1.3 | - | -
fatty-acid-CoA ligase (octanoate transport via vectoral Co-A coupling) | ATP + CoA + H+ + octanoate => PPi + AMP + Octanoyl-CoA | cytosol | 6.2.1.3 | - | -
D-galactose 1-phosphatase | H2O + D-Galactose 1-phosphate => Phosphate + H+ + Galactose | cytosol | 3.1.3.10 | - | -
Glycerophosphodiester phosphodiesterase (Glycerophosphoserine) | H2O + Glycerophosphoserine => L-Serine + Glycerol-3-phosphate | cytosol | 3.1.4.46 | - | -
Glycerophosphodiester phosphodiesterase (Glycerophosphoglycerol) | H2O + Glycerophosphoglycerol => Glycerol-3-phosphate + Glycerol | cytosol | 3.1.4.46 | - | -
Lysyl-tRNA synthetase | ATP + L-Lysine + H+ + tRNA(Lys) => PPi + AMP + L-Lysine-tRNA (Lys) | cytosol | 6.1.1.6 | - | -
murein L,D-carboxypeptidase (murein5px4p) (periplasm) | H2O + two disacharide linked murein units, pentapeptide crosslinked tetrapeptide (A2pm->D-ala) (middle of chain) <=> Ala-Ala + two disacharide linked murein units, tripeptide crosslinked tetrapeptide (A2pm->D-ala) (middle of chain) | cytosol | 3.4.17.13 | - | -
murein L,D-carboxypeptidase (murein5p5p) (periplasm) | H2O + two linked disacharide pentapeptide murein units (uncrosslinked, middle of chain) <=> Ala-Ala + two linked disacharide pentapeptide and tripeptide murein units (uncrosslinked, middle of chain) | cytosol | 3.4.17.13 | - | -
murein L,D-carboxypeptidase (murein5px3p) (periplasm) | H2O + two disacharide linked murein units, pentapeptide corsslinked tripeptide (A2pm->A2pm) (middle of chain) <=> Ala-Ala + two disacharide linked murein units, tripeptide crosslinked tripeptide (A2pm->A2pm) (middle of chain) | cytosol | 3.4.17.13 | - | -
Nucleoside triphosphate tripolyhydrolase | H2O + GTP => H+ + Guanosine + Triphosphate | cytosol | 3.1.5.1 | - | -
L-sorbitol dehydrogenase (L-sorbose-producing) | NADH + H+ + L-Sorbose => NAD + D-Gulitol | cytosol | 1.1.1.14 | - | -
fatty-acid--CoA ligase (n-C26:0), peroxisomal | ATP + CoA + H+ + hexacosanoate => PPi + AMP + Hexacosanoyl-CoA | cytosol | 6.2.1.3 | - | -
fatty-acid--CoA ligase (n-C24:0), peroxisomal | ATP + CoA + H+ + tetracosanoate => PPi + AMP + Lignoceroyl-CoA | cytosol | 6.2.1.3 | - | -
fatty-acid--CoA ligase (octadecynoate) | ATP + CoA + H+ + octadecynoate => PPi + AMP + Octadecynoyl-CoA | cytosol | 6.2.1.3 | - | -
4-amino-5-hydroxymethyl-2-methylpyrimidine synthetase | AIR => Phosphate + Glycolaldehyde + Toxopyrimidine | cytosol | - | - | -
cytosine 5-methyltransferase | S-Adenosyl-L-methionine + Cytosine => S-Adenosyl-homocysteine + H+ + 5-Methylcytosine | cytosol | 2.1.1.37 | - | -
dihydroxy-acid dehydratase (2,3-dihydroxy-3-methylpentanoate) | 2,3-Dihydroxy-3-methylvalerate => H2O + (R)-2-Oxo-3-methylpentanoate | cytosol | 4.2.1.9 | - | -
alpha-N-arabinofuranosidase | 2 H2O + Arabinan <=> 3 L-Arabinose | cytosol | 3.2.1.55 | - | -
xylan 1,4-beta-xylosidase | H2O + 1,4-beta-D-Xylan <=> Xylose | cytosol | 3.2.1.37 | - | -
fatty-acid--CoA ligase (Iso-C16:1) | ATP + CoA + Fatty acid (Iso-C16:1) => PPi + AMP + Iso-C16:1 CoA | cytosol | 6.2.1.3 | - | -
fatty-acid--CoA ligase (anteiso-C17:1) | ATP + CoA + Fatty acid (Anteiso-C17:1) => PPi + AMP + Anteiso-C17:1 CoA | cytosol | 6.2.1.3 | - | -
fatty-acid--CoA ligase (Iso-C17:1) | ATP + CoA + Fatty acid (Iso-C17:1) => PPi + AMP + Iso-C17:1 CoA | cytosol | 6.2.1.3 | - | -
dCMP deaminase (CMP) | H2O + CMP + H+ => NH3 + UMP | cytosol | 3.5.4.12 | - | -
NAD kinase (GTP) | NAD + GTP => NADP + GDP | cytosol | 2.7.1.23 | - | -
NAD kinase (dGTP) | NAD + dGTP => NADP + dGDP | cytosol | 2.7.1.23 | - | -
NAD kinase (dTTP) | NAD + TTP => NADP + dTDP | cytosol | 2.7.1.23 | - | -
CDP-glycerol:poly(glycerophosphate) glycerophosphotransferase | 45 CDPglycerol + N-Acetyl-beta-D-mannosaminyl-1,4-N-acetyl-D- glucosaminyldiphosphoundecaprenol => 45 CMP + Prenol-45n teichoic acid | cytosol | 2.7.8.12 | - | -
Poly(glycerol-phosphate) alpha-glucosyltransferase | 45 UDP-glucose + Prenol-45n teichoic acid => 45 UDP + Prenol-45n teichoic acid-glucose substituted | cytosol | 2.4.1.52 | - | -
palmitoyl-1-acylglycerol-3-phosphate O-acyltransferase | Palmitoyl-CoA + 1-hexadecanoyl-sn-glycerol 3-phosphate => CoA + 1,2-dihexadecanoyl-sn-glycerol 3-phosphate | cytosol | 2.3.1.51 | - | -
isoheptadecanoyl-Diacylglycerol kinase | ATP + 1,2-Diisoheptadecanoyl-sn-glycerol => ADP + 1,2-diisoheptadecanoyl-sn-glycerol 3-phosphate | cytosol | 2.7.1.107 | - | -
anteisoheptadecanoyl-Diacylglycerol kinase | ATP + 1,2-Dianteisoheptadecanoyl-sn-glycerol => ADP + 1,2-dianteisoheptadecanoyl-sn-glycerol 3-phosphate | cytosol | 2.7.1.107 | - | -
isotetradecanoyl-Diacylglycerol kinase | ATP + 1,2-Diisotetradecanoyl-sn-glycerol => ADP + 1,2-diisotetradecanoyl-sn-glycerol 3-phosphate | cytosol | 2.7.1.107 | - | -
isopentadecanoyl-Diacylglycerol kinase | ATP + 1,2-Diisopentadecanoyl-sn-glycerol => ADP + 1,2-diisopentadecanoyl-sn-glycerol 3-phosphate | cytosol | 2.7.1.107 | - | -
anteisopentadecanoyl-Diacylglycerol kinase | ATP + 1,2-Dianteisopentadecanoyl-sn-glycerol => ADP + 1,2-dianteisopentadecanoyl-sn-glycerol 3-phosphate | cytosol | 2.7.1.107 | - | -
isohexadecanoyl-Diacylglycerol kinase | ATP + 1,2-Diisohexadecanoyl-sn-glycerol => ADP + 1,2-diisohexadecanoyl-sn-glycerol 3-phosphate | cytosol | 2.7.1.107 | - | -
palmitoyl-lipoteichoic acid synthesis (n=24), linked, unsubstituted | 24 CDPglycerol + Diglucosyl-1,2 dipalmitoylglycerol => 24 CMP + Palmitoyllipoteichoic acid (n=24), linked, unsubstituted | cytosol | 2.7.8.12 | - | -
palmitoyl-lipoteichoic acid synthesis (n=24), linked, glucose substituted | 24 UDP-glucose + Palmitoyllipoteichoic acid (n=24), linked, unsubstituted => 24 UDP + Palmitoyllipoteichoic acid (n=24), linked, glucose substituted | cytosol | 2.4.1.52 | - | -
myristoyl-lipoteichoic acid synthesis (n=24), linked, unsubstituted | 24 CDPglycerol + Diglucosyl-1,2 dimyristoylglycerol => 24 CMP + Myristoyllipoteichoic acid (n=24), linked, unsubstituted | cytosol | 2.7.8.12 | - | -
myristoyl-lipoteichoic acid synthesis (n=24), linked, glucose substituted | 24 UDP-glucose + Myristoyllipoteichoic acid (n=24), linked, unsubstituted => 24 UDP + Myristoyllipoteichoic acid (n=24), linked, glucose substituted | cytosol | 2.4.1.52 | - | -
stearoyl-lipoteichoic acid synthesis (n=24), linked, unsubstituted | 24 CDPglycerol + Diglucosyl-1,2 distearoylglycerol => 24 CMP + Stearoyllipoteichoic acid (n=24), linked, unsubstituted | cytosol | 2.7.8.12 | - | -
stearoyl-lipoteichoic acid synthesis (n=24), linked, glucose substituted | 24 UDP-glucose + Stearoyllipoteichoic acid (n=24), linked, unsubstituted => 24 UDP + Stearoyllipoteichoic acid (n=24), linked, glucose substituted | cytosol | 2.4.1.52 | - | -
isoheptadecanoyl-lipoteichoic acid synthesis (n=24), linked, unsubstituted | 24 CDPglycerol + Diglucosyl-1,2 diisoheptadecanoylglycerol => 24 CMP + Isoheptadecanoyllipoteichoic acid (n=24), linked, unsubstituted | cytosol | 2.7.8.12 | - | -
isoheptadecanoyl-lipoteichoic acid synthesis (n=24), linked, glucose substituted | 24 UDP-glucose + Isoheptadecanoyllipoteichoic acid (n=24), linked, unsubstituted => 24 UDP + Isoheptadecanoyllipoteichoic acid (n=24), linked, glucose substituted | cytosol | 2.4.1.52 | - | -
anteisoheptadecanoyl-lipoteichoic acid synthesis (n=24), linked, unsubstituted | 24 CDPglycerol + Diglucosyl-1,2 dianteisoheptadecanoylglycerol => 24 CMP + Anteisoheptadecanoyllipoteichoic acid (n=24), linked, unsubstituted | cytosol | 2.7.8.12 | - | -
anteisoheptadecanoyl-lipoteichoic acid synthesis (n=24), linked, glucose substituted | 24 UDP-glucose + Anteisoheptadecanoyllipoteichoic acid (n=24), linked, unsubstituted => 24 UDP + Anteisoheptadecanoyllipoteichoic acid (n=24), linked, glucose substituted | cytosol | 2.4.1.52 | - | -
isotetradecanoyl-lipoteichoic acid synthesis (n=24), linked, unsubstituted | 24 CDPglycerol + Diglucosyl-1,2 diisotetradecanoylglycerol => 24 CMP + Isotetradecanoyllipoteichoic acid (n=24), linked, unsubstituted | cytosol | 2.7.8.12 | - | -
isotetradecanoyl-lipoteichoic acid synthesis (n=24), linked, glucose substituted | 24 UDP-glucose + Isotetradecanoyllipoteichoic acid (n=24), linked, unsubstituted => 24 UDP + Isotetradecanoyllipoteichoic acid (n=24), linked, glucose substituted | cytosol | 2.4.1.52 | - | -
isopentadecanoyl-lipoteichoic acid synthesis (n=24), linked, unsubstituted | 24 CDPglycerol + Diglucosyl-1,2 diisopentadecanoylglycerol => 24 CMP + Isopentadecanoyllipoteichoic acid (n=24), linked, unsubstituted | cytosol | 2.7.8.12 | - | -
isopentadecanoyl-lipoteichoic acid synthesis (n=24), linked, glucose substituted | 24 UDP-glucose + Isopentadecanoyllipoteichoic acid (n=24), linked, unsubstituted => 24 UDP + Isopentadecanoyllipoteichoic acid (n=24), linked, glucose substituted | cytosol | 2.4.1.52 | - | -
anteisopentadecanoyl-lipoteichoic acid synthesis (n=24), linked, unsubstituted | 24 CDPglycerol + Diglucosyl-1,2 dianteisopentadecanoylglycerol => 24 CMP + Anteisopentadecanoyllipoteichoic acid (n=24), linked, unsubstituted | cytosol | 2.7.8.12 | - | -
anteisopentadecanoyl-lipoteichoic acid synthesis (n=24), linked, glucose substituted | 24 UDP-glucose + Anteisopentadecanoyllipoteichoic acid (n=24), linked, unsubstituted => 24 UDP + Anteisopentadecanoyllipoteichoic acid (n=24), linked, glucose substituted | cytosol | 2.4.1.52 | - | -
isohexadecanoyl-lipoteichoic acid synthesis (n=24), linked, unsubstituted | 24 CDPglycerol + Diglucosyl-1,2 diisohexadecanoylglycerol => 24 CMP + Isohexadecanoyllipoteichoic acid (n=24), linked, unsubstituted | cytosol | 2.7.8.12 | - | -
isohexadecanoyl-lipoteichoic acid synthesis (n=24), linked, glucose substituted | 24 UDP-glucose + Isohexadecanoyllipoteichoic acid (n=24), linked, unsubstituted => 24 UDP + Isohexadecanoyllipoteichoic acid (n=24), linked, glucose substituted | cytosol | 2.4.1.52 | - | -
fatty-acid--CoA ligase (Iso-C14:0) | ATP + CoA + H+ + fa1 => PPi + AMP + Iso-C14:0 CoA | cytosol | 6.2.1.3 | - | -
fatty-acid--CoA ligase (anteiso-C15:0) | ATP + CoA + H+ + fa4 => PPi + AMP + Anteiso-C15:0 CoA | cytosol | 6.2.1.3 | - | -
fatty-acid--CoA ligase (Iso-C15:0) | ATP + CoA + H+ + fa3 => PPi + AMP + Iso-C15:0 CoA | cytosol | 6.2.1.3 | - | -
fatty-acid--CoA ligase (Iso-C16:0) | ATP + CoA + H+ + fa6 => PPi + AMP + Iso-C16:0 CoA | cytosol | 6.2.1.3 | - | -
fatty-acid--CoA ligase (anteiso-C17:0) | ATP + CoA + H+ + fa12 => PPi + AMP + Anteiso-C17:0 CoA | cytosol | 6.2.1.3 | - | -
fatty-acid--CoA ligase (Iso-C17:0) | ATP + CoA + H+ + fa11 => PPi + AMP + Iso-C17:0 CoA | cytosol | 6.2.1.3 | - | -
S-Adenosyl-L-methionine:tRNA (guanine-N1-)-methyltransferase | S-Adenosyl-L-methionine + tRNA guanine => S-Adenosyl-homocysteine + H+ + tRNA containing N1-methylguanine | cytosol | 2.1.1.31 | - | -
S-Adenosyl-L-methionine:tRNA (guanine-N7-)-methyltransferase | S-Adenosyl-L-methionine + tRNA guanine => S-Adenosyl-homocysteine + tRNA containing N7-methylguanine | cytosol | 2.1.1.33 | - | -
ferrochelatase | Fe2+ + Protoporphyrin <=> Heme + 2 H+ | cytosol | - | - | -
Gly-Cys aminopeptidase | H2O + Gly-Cys => Glycine + L-Cysteine | cytosol | 3.4.11.2 | - | -
Gly-Leu aminopeptidase | H2O + Gly-Leu => Glycine + L-Leucine | cytosol | 3.4.11.2 | - | -
Gly-Phe aminopeptidase | H2O + Gly-Phe => Glycine + L-Phenylalanine | cytosol | 3.4.11.2 | - | -
Gly-Try aminopeptidase | H2O + Gly-Tyr => Glycine + L-Tyrosine | cytosol | 3.4.11.2 | - | -
Peptidoglycan subunit synthesis | 2 Undecaprenyl-diphospho-N-acetylmuramoyl--N-acetylglucosamine-L-ala-D-glu-meso-2-6-diaminopimeloyl-D-ala-D-ala => 2 H+ + 2 Bactoprenyl diphosphate + two linked disacharide pentapeptide murein units (uncrosslinked, middle of chain) | cytosol | - | - | -
[enzyme]-S-sulfanylcysteine:tRNA-uridine sulfurtransferase(ATP-hydrolysing) | ATP + tRNA uridine + C15812 <=> PPi + AMP + C15811 + tRNA containing s2U | cytosol | 2.8.1.4 | - | -
Hydorogen-peroxide:hydrogen-peroxide oxidoreductase | H2O2 + Methanol => 2 H2O + Formaldehyde | cytosol | 1.11.1.6, 1.11.1.7 | - | -
ATP:[protein]-L-tyrosine O-phosphotransferase (receptor-type) | ATP + Protein tyrosine => ADP + Protein tyrosine phosphate | cytosol | 2.7.10.1, 2.7.10.2, 2.7.12.1, 2.7.12.2 | - | -
Protein-tyrosine-phosphate phosphohydrolase | H2O + Protein tyrosine phosphate => Phosphate + H+ + Protein tyrosine | cytosol | 3.1.3.48 | - | -
S-Adenosyl-L-methionine:protein-L-glutamate O-methyltransferase | S-Adenosyl-L-methionine + Protein glutamate => S-Adenosyl-homocysteine + Protein glutamate methyl ester | cytosol | 2.1.1.80 | - | -
Protein-L-glutamate-O4-methyl-ester acylhydrolase | H2O + Protein glutamate methyl ester <=> H+ + Methanol + Protein glutamate | cytosol | 3.1.1.61 | - | -